S. cerevisiae genome-scale model (bheavner/yeast_models): Methionine metabolism
Organism: Saccharomyces cerevisiae
12 reactions.

1. Cystathionine gamma-lyase (211), EC 4.4.1.1
   L-cystathionine -> 2-oxobutanoate + L-cysteine + NH3  (cytoplasm)

2. O-succinylhomoserine (thiol)-lyase (1416), EC 2.5.1.48
   O-succinyl-L-homoserine <-> 2-oxobutanoate + NH3 + succinate  (cytoplasm)

3. O-acetylhomoserine sulfhydrylase (741), EC 2.5.1.49
   methanethiol + O-acetyl-L-homoserine -> acetate + L-methionine  (cytoplasm)

4. S-adenosylmethionine synthetase 1 (965), EC 2.5.1.6
   ATP + L-methionine -> phosphate + diphosphate + S-adenosyl-L-methionine  (cytoplasm)

5. Diphthine synthase (245), EC 2.1.1.98
   2-(3-amino-3-carboxypropyl)-L-histidine + S-adenosyl-L-methionine -> 2-[3-carboxy-3-(methylammonio)propyl]-L-histidine + S-adenosyl-L-homocysteine  (cytoplasm)

6. Adenosylhomocysteinase (964), EC 3.3.1.1
   S-adenosyl-L-homocysteine -> adenosine + homocysteine  (cytoplasm)

7. 5-methyltetrahydropteroyltriglutamate--homocysteine methyltransferase (747), EC 2.1.1.14
   5-methyltetrahydropteroyltri-L-glutamate + homocysteine -> L-methionine + tetrahydropteroyltri-L-glutamate  (cytoplasm)

8. S-adenosylmethionine synthetase 2 (966), EC 2.5.1.6
   ATP + L-methionine -> phosphate + diphosphate + S-adenosyl-L-methionine  (cytoplasm)

9. Methionine synthase (1247), EC 2.1.1.13
   5-methyltetrahydrofolate + homocysteine -> L-methionine + tetrahydrofolate  (cytoplasm)

10. O-acetylserine sulfhydrylase (742), EC 2.5.1.47
   H2S + O-acetyl-L-homoserine -> acetate + homocysteine  (cytoplasm)

11. O-acetylserine sulfhydrylase (743), EC 2.5.1.47
   H2S + O-acetyl-L-homoserine -> acetate + homocysteine  (cytoplasm)

12. Putative cystathionine beta-lyase (1388), EC 4.4.1.8
   L-cystathionine -> homocysteine + NH3 + pyruvate  (cytoplasm)